Alanine, aspartate and glutamate metabolism in Latilactobacillus fuchuensis DSM 14340 = JCM 11249
Subsystem of Lactobacillus fuchuensis DSM 14340 = JCM 11249 (Tjmoutinho/Lactobacillus), a genome-scale metabolic model of Latilactobacillus fuchuensis DSM 14340 = JCM 11249. It holds 9 reactions and 8 genes.
The model file names no subsystems; reactions are grouped by the subsystem or pathway that their identifiers have in BiGG, VMH, KEGG or MetaCyc, so a group may be only a fragment of its pathway.

- H2O + NADP + 4-Oxobutanoate → NADPH + Succinate + 2 H+ in the cytosol. Succinate-semialdehyde:NADP+ oxidoreductase (EC 1.2.1.16, 1.2.1.79), encoded by 1423747_._3_._peg_._945.
- H2O + N-Acetyl-L-aspartate ⇌ Acetate + L-Aspartate in the cytosol. N-Acetyl-L-aspartate amidohydrolase (EC 3.5.1.15), encoded by 1423747_._3_._peg_._1988.
- ATP + NH3 + L-Aspartate → PPi + AMP + 2 H+ + L-Asparagine in the cytosol. L-Aspartate:ammonia ligase (AMP-forming) (EC 6.3.1.1, 6.3.5.4), encoded by 1423747_._3_._peg_._1833.
- H2O + L-Asparagine → NH3 + L-Aspartate in the cytosol. L-Asparagine amidohydrolase (EC 3.5.1.1, 3.5.1.38), encoded by 1423747_._3_._peg_._84.
- 2-Oxoglutarate + L-Aspartate ⇌ L-Glutamate + Oxaloacetate in the cytosol. L-Aspartate:2-oxoglutarate aminotransferase (EC 2.6.1.1), encoded by 1423747_._3_._peg_._523.
- ATP + NH3 + L-Glutamate → ADP + Phosphate + L-Glutamine + H+ in the cytosol. L-Glutamate:ammonia ligase (ADP-forming) (EC 6.3.1.2), encoded by 1423747_._3_._peg_._29.
- L-Aspartate ⇌ NH3 + Fumarate in the cytosol. L-Aspartate ammonia-lyase (EC 3.5.1.38, 4.3.1.1), encoded by 1423747_._3_._peg_._791.
- H2O + NAD + 4-Oxobutanoate → NADH + Succinate + 2 H+ in the cytosol. Succinate-semialdehyde:NAD+ oxidoreductase (EC 1.2.1.16, 1.2.1.24), encoded by 1423747_._3_._peg_._945.
- H2O + 2 ATP + CO2 + NH3 ⇌ 2 ADP + Phosphate + 3 H+ + Carbamoylphosphate in the cytosol. Carbon-dioxide:ammonia ligase (ADP-forming,carbamate-phosphorylating) (EC 6.3.4.16, 6.3.4.16-), encoded by 1423747_._3_._peg_._653.

Genes: 1423747_._3_._peg_._945, 1423747_._3_._peg_._1988, 1423747_._3_._peg_._1833, 1423747_._3_._peg_._29, 1423747_._3_._peg_._653, 1423747_._3_._peg_._523, 1423747_._3_._peg_._84, 1423747_._3_._peg_._791